Vitamin B12 metabolism in Salmonella enterica subsp enterica serovar Newport str CVM 21538
Subsystem of AGORA2 Salmonella enterica subsp enterica serovar Newport str CVM 21538, a genome-scale metabolic model of Salmonella enterica subsp enterica serovar Newport str CVM 21538, version 2.01. It holds 35 reactions and 29 genes.

1. adenosylcobinamide-phosphate synthase, EC 6.3.1.10
   adenosyl-cobyric acid + 1-Aminopropan-2-ol + ATP → Adenosyl cobinamide + ADP + H+ + phosphate  (cytosol)
   Genes: 796731.3.2755.peg or 796731.3.636_35.peg

2. Adenosyl cobinamide kinase, EC 2.7.1.156
   Adenosyl cobinamide + ATP → Adenosyl cobinamide phosphate + ADP + H+  (cytosol)
   Genes: SEEN538_RS09210 or (SEEN538_RS19720 or WP_000951820.1)

3. Adenosyl cobinamide phosphate guanyltransferase, EC 2.7.1.156
   Adenosyl cobinamide phosphate + GTP + H+ → Adenosine-GDP-cobinamide + Diphosphate  (cytosol)
   Genes: 796731.3.636_35.peg

4. Adenosylcobalamin 5-phosphate synthase, EC 3.1.3.73
   Adenosine-GDP-cobinamide + N1-(alpha-D-ribosyl)-5,6-dimethylbenzimidazole → Adenosylcobalamin + GMP + H+  (cytosol)
   Genes: 796731.3.635_37.peg

5. Adenosyl cobinamide kinase (GTP), EC 2.7.1.156
   Adenosyl cobinamide + GTP → Adenosyl cobinamide phosphate + GDP + H+  (cytosol)
   Genes: SEEN538_RS09210 or (SEEN538_RS19720 or WP_000951820.1)

6. Cobinamide adenyltransferase, EC 2.5.1.17
   ATP + Cobinamide + H+ ⇌ Adenosyl cobinamide + triphosphate(5-)  (cytosol)
   Genes: SEEN538_RS10905

7. NADH cobIIalamin oxidoreductase, EC 1.16.1.4
   2 Cob(I)alamin + H+ + NAD+ ⇌ 2 Cob(II)alamin + NADH  (cytosol)
   Genes: SEEN538_RS09035

8. precorrin-3B C17-methyltransferase, EC 2.1.1.131
   S-Adenosyl-L-methionine + cobalt-precorrin 3 → S-Adenosyl-L-homocysteine + cobalt-precorrin 4  (cytosol)
   Genes: 796731.3.645_9.peg or 796731.3.646_9.peg

9. S adenosyl L methionine precorrin 1 C methyltransferase
   S-Adenosyl-L-methionine + Precorrin 1 ⇌ S-Adenosyl-L-homocysteine + dihydrosirohydrochlorin  (cytosol)
   Genes: SEEN538_RS01645

10. S adenosyl L methionine uroporphyrinogen III C methyltransferase
   S-Adenosyl-L-methionine + Uroporphyrinogen III ⇌ S-Adenosyl-L-homocysteine + H+ + Precorrin 1  (cytosol)
   Genes: SEEN538_RS01645

11. precorrin-2 C20-methyltransferase, EC 2.1.1.130
   S-Adenosyl-L-methionine + dihydrosirohydrochlorin → S-Adenosyl-L-homocysteine + H+ + Precorrin 3 A  (cytosol)
   Genes: 796731.3.642.peg

12. sirohydrochlorin dehydrogenase (NAD), EC 1.3.1.76, 2.1.1.107
   dihydrosirohydrochlorin + NAD+ → H+ + NADH + sirohydrochlorin  (cytosol)
   Genes: 796731.3.4580_1_2.peg or 796731.3.4580_1_2.peg

13. sirohydrochlorin cobaltochelatase, irreversible, EC 4.99.1.3
   Co2+ + sirohydrochlorin → cobalt-precorrin 2 + H+  (cytosol)
   Genes: 796731.3.643_3.peg

14. sirohydrochlorin ferrochelatase, EC 2.1.1.107, 1.3.1.76, 4.99.1.4
   Fe2+ + sirohydrochlorin → 3 H+ + Siroheme  (cytosol)
   Genes: SEEN538_RS09175 or SEEN538_RS01645

15. precorrin-4 C11-methyltransferase, EC 2.1.1.133
   S-Adenosyl-L-methionine + cobalt-precorrin 4 → S-Adenosyl-L-homocysteine + cobalt-precorrin 5 + H+  (cytosol)

16. precorrin-5 C1-methyltransferase, EC 2.1.1.-
   S-Adenosyl-L-methionine + cobalt-precorrin 5 + H2O → Acetaldehyde + S-Adenosyl-L-homocysteine + cobalt-precorrin 6 + H+  (cytosol)

17. precorrin-6A reductase, EC 1.3.1.54
   cobalt-precorrin 6 + H+ + NADPH → cobalt-dihydro-precorrin 6 + NADP+  (cytosol)
   Genes: 796731.3.644_15.peg

18. precorrin-6Y C5,15-methyltransferase (decarboxylating), EC 2.1.1.132
   2 S-Adenosyl-L-methionine + cobalt-dihydro-precorrin 6 → 2 S-Adenosyl-L-homocysteine + CO2 + cobalt-precorrin 8 + H+  (cytosol)
   Genes: 796731.3.649_21.peg

19. precorrin-8X methylmutase, EC 5.4.1.2
   cobalt-precorrin 8 ⇌ Cobyrinate  (cytosol)
   Genes: 796731.3.651_24.peg

20. Cob(II)yrinate a,c-diamide synthase (glutamine-hydrolysing), EC 6.3.1.-
   2 ATP + Cobyrinate + 2 L-glutamine + H2O → 2 ADP + Cob(II)yrinate a,c diamide + 2 L-glutamate + H+ + Diphosphate  (cytosol)
   Genes: 796731.3.653_27.peg

21. cob(II)yrinic acid a,c-diamide reductase, EC 1.16.8.1
   2 Cob(II)yrinate a,c diamide + NADH → 2 Cob(I)yrinate a,c diamide + H+ + NAD+  (cytosol)

22. cob(I)yrinic acid a,c-diamide adenosyltransferase, EC 2.5.1.17
   ATP + Cob(I)yrinate a,c diamide + H+ → Adenosyl cobyrinate diamide + triphosphate(5-)  (cytosol)
   Genes: 796731.3.3268_31.peg or 796731.3.668_31.peg

23. Precorrin-5 C1-methyltransferase, step 2
   S-Adenosyl-L-methionine + Cobalt-precorrin-5b → S-Adenosyl-L-homocysteine + cobalt-precorrin 6  (cytosol)
   Genes: 796731.3.650_13.peg

24. Oxygen Independent coproporphyrinogen-III oxidase, EC 1.3.99.22
   2 S-Adenosyl-L-methionine + Coproporphyrinogen III → 2 CO2 + 2 5-Deoxyadenosine + 2 L-methionine + Protoporphyrinogen IX  (cytosol)
   Genes: SEEN538_RS23580

25. protoporphyrinogen oxidase (anaerobic), EC 1.3.3.4
   3 Fumarate + Protoporphyrinogen IX → Protoporphyrin + 3 Succinate  (cytosol)
   Genes: SEEN538_RS23665

26. L threonine kinase, EC 2.7.1.177
   ATP + L-threonine → ADP + H+ + L-Threonine O-3-phosphate  (cytosol)

27. threonine-phosphate decarboxylase, EC 4.1.1.81
   H+ + L-Threonine O-3-phosphate → D-1-Aminopropan-2-ol O-phosphate + CO2  (cytosol)
   Genes: 796731.3.1363.peg

28. adenosylcobinamide-phosphate synthase, EC 6.3.1.10
   adenosyl-cobyric acid + D-1-Aminopropan-2-ol O-phosphate + ATP → Adenosyl cobinamide phosphate + ADP + H+ + phosphate  (cytosol)
   Genes: 796731.3.652_33.peg

29. precorrin-3B C17-methyltransferase, EC 2.1.1.131
   S-Adenosyl-L-methionine + Precorrin 3B → S-Adenosyl-L-homocysteine + 3 H+ + Precorrin 4  (cytosol)
   Genes: 796731.3.645_9.peg or 796731.3.646_9.peg

30. precorrin-4 C11-methyltransferase, EC 2.1.1.133
   S-Adenosyl-L-methionine + Precorrin 4 → S-Adenosyl-L-homocysteine + H+ + Precorrin 5  (cytosol)
   Genes: 796731.3.647.peg

31. precorrin-6A reductase, EC 1.3.1.54
   H+ + NADPH + Precorrin 6A → NADP+ + Precorrin 6B  (cytosol)
   Genes: 796731.3.644_15.peg

32. precorrin-6Y C5,15-methyltransferase (decarboxylating), EC 2.1.1.132
   2 S-Adenosyl-L-methionine + Precorrin 6B → 2 S-Adenosyl-L-homocysteine + CO2 + 2 H+ + Precorrin 8  (cytosol)
   Genes: 796731.3.648_17.peg

33. precorrin-8X methylmutase, EC 5.4.1.2
   H+ + Precorrin 8 → Hydrogenobyrinate  (cytosol)
   Genes: 796731.3.651_24.peg

34. Hydrogenobyrinate  <=> Hydrogenobyrinate a,c diamide, EC 6.3.5.9, 6.3.5.11
   2 ATP + 2 L-glutamine + H2O + Hydrogenobyrinate → 2 ADP + 2 L-glutamate + H+ + Hydrogenobyrinate a,c diamide + Diphosphate  (cytosol)
   Genes: 796731.3.653_27.peg

35. alpha-ribazole 5-phosphate phosphatase, EC 3.1.3.-
   N1-(5-Phospho-alpha-D-ribosyl)-5,6-dimethylbenzimidazole + H2O → phosphate + N1-(alpha-D-ribosyl)-5,6-dimethylbenzimidazole  (cytosol)
   Genes: SEEN538_RS16840

Genes: 796731.3.636_35.peg, 796731.3.2755.peg, 796731.3.652_33.peg, SEEN538_RS09210, SEEN538_RS19720, WP_000951820.1, 796731.3.635_37.peg, SEEN538_RS10905, SEEN538_RS09035, 796731.3.645_9.peg, 796731.3.646_9.peg, 796731.3.650_13.peg, 796731.3.649_21.peg, 796731.3.644_15.peg, 796731.3.651_24.peg, SEEN538_RS23580, 796731.3.3268_31.peg, 796731.3.668_31.peg, 796731.3.653_27.peg, SEEN538_RS01645, 796731.3.647.peg, 796731.3.642.peg, 796731.3.648_17.peg, SEEN538_RS23665, SEEN538_RS16840, 796731.3.643_3.peg, 796731.3.4580_1_2.peg, SEEN538_RS09175, 796731.3.1363.peg